Valine, leucine and isoleucine biosynthesis in Gardnerella vaginalis
Subsystem of 2702.173 (emmamglass/bacterialvaginosis_interactions), a genome-scale metabolic model of Gardnerella vaginalis. It holds 3 reactions and 3 genes.
The model file names no subsystems; reactions are grouped by the subsystem or pathway that their identifiers have in BiGG, VMH, KEGG or MetaCyc, so a group may be only a fragment of its pathway.
The model names genes by KEGG entries, such as gva:HMPREF0424_1311. These are probably homologs, not this organism's own genes.

reaction | equation | compartment | EC | gene rule | PMID
Valine--Pyruvate Aminotransferase | L-Valine + Pyruvate ⇌ 3-Methyl-2-oxobutanoate + L-Alanine | cytosol | 2.6.1.66 | gva:HMPREF0424_1311 or gva:HMPREF0424_0819 | -
Acetolactate Synthase | Pyruvate + H+ + 2-Oxobutyrate ⇌ CO2 + 2-Aceto-2-hydroxybutanoate | cytosol | 2.2.1.6 | gva:HMPREF0424_1043 | -
(S)-2-acetolactate pyruvate-lyase (carboxylating) | 2 Pyruvate + H+ → CO2 + (2S)-2-hydroxy-2-methyl-3-oxobutanoate | cytosol | 2.2.1.6, 4.1.3.18 | gva:HMPREF0424_1043 | -